Pathway: Metabolic pathways - Moraxella catarrhalis 25240 (part 4 of 5)
KEGG pathway mcs01100
Organism: Moraxella catarrhalis 25240 (Prokaryotes > Bacteria > other Gammaproteobacteria > Moraxella)
The steps and any description are KEGG's general ones. This genome's genes are matched to them by orthology.

## Adenine ribonucleotide degradation, AMP => Urate (module M00958, partly present)
(4) Adenosine <=> Inosine. Adenosine + H2O <=> Inosine + Ammonia (R01560, EC 3.5.4.4). Catalysed by purine-nucleoside/S-methyl-5'-thioadenosine phosphorylase / adenosine deaminase: DR90_847.
(5) Inosine <=> Hypoxanthine. Inosine + Orthophosphate <=> Hypoxanthine + alpha-D-Ribose 1-phosphate (R01863, EC 2.4.2.1). Catalysed by purine-nucleoside/S-methyl-5'-thioadenosine phosphorylase / adenosine deaminase: DR90_847.
(6) Hypoxanthine <=> Xanthine. Reaction R01768 or R01769. No gene is listed for this step.
(7) Xanthine <=> Urate. Reaction R02103 or R02107. No gene is listed for this step.

## Tyrosine biosynthesis, chorismate => HPP => tyrosine (module M00025, partly present)
(1) Chorismate <=> Prephenate. Reaction R01715 (pheA), as in step 1 of module M00024.
(2) Prephenate <=> 3-(4-Hydroxyphenyl)pyruvate. Prephenate + NAD+ <=> 3-(4-Hydroxyphenyl)pyruvate + CO2 + NADH + H+ (R01728, EC 1.3.1.12). Catalysed by cyclohexadieny/prephenate dehydrogenase / 3-phosphoshikimate 1-carboxyvinyltransferase: aroA.
(3) 3-(4-Hydroxyphenyl)pyruvate <=> L-Tyrosine. L-Tyrosine + 2-Oxoglutarate <=> 3-(4-Hydroxyphenyl)pyruvate + L-Glutamate (R00734, EC 2.6.1.57, 2.6.1.9). Catalysed by histidinol-phosphate aminotransferase: hisC; aromatic-amino-acid transaminase: tyrB.

## Methionine degradation (module M00035, partly present)
(1) L-Methionine <=> S-Adenosyl-L-methionine. Orthophosphate + Diphosphate + S-Adenosyl-L-methionine <=> ATP + L-Methionine + H2O (R00177, EC 2.5.1.6). Catalysed by S-adenosylmethionine synthetase: metK (DR90_1277).
(2) S-Adenosyl-L-methionine <=> S-Adenosyl-L-homocysteine. S-Adenosyl-L-methionine + DNA cytosine <=> S-Adenosyl-L-homocysteine + 5-Methylcytosine in DNA (R04858, EC 2.1.1.37). Catalysed by DNA (cytosine-5)-methyltransferase 1: dcm (DR90_1427).
(3) S-Adenosyl-L-homocysteine <=> L-Homocysteine. S-Adenosyl-L-homocysteine + H2O <=> Adenosine + L-Homocysteine (R00192, EC 3.13.2.1). Catalysed by adenosylhomocysteinase: ahcY (DR90_1247).
(4) L-Serine + L-Homocysteine <=> L-Cystathionine. Reaction R01290. No gene is listed for this step.

## C1-unit interconversion, prokaryotes (module M00140, partly present)
(1) Tetrahydrofolate <=> 5,10-Methylenetetrahydrofolate. 5,10-Methylenetetrahydrofolate + Glycine + H2O <=> Tetrahydrofolate + L-Serine (R00945, EC 2.1.2.1). Catalysed by glycine hydroxymethyltransferase: glyA2 (DR90_325).
(2) 5,10-Methylenetetrahydrofolate <=> 5,10-Methenyltetrahydrofolate. 5,10-Methylenetetrahydrofolate + NADP+ <=> 5,10-Methenyltetrahydrofolate + NADPH (R01220, EC 1.5.1.5). Catalysed by methylenetetrahydrofolate dehydrogenase (NADP+) / methenyltetrahydrofolate cyclohydrolase: DR90_853.
(3) 5,10-Methenyltetrahydrofolate <=> 10-Formyltetrahydrofolate. 5,10-Methenyltetrahydrofolate + H2O <=> 10-Formyltetrahydrofolate + H+ (R01655, EC 3.5.4.9). Catalysed by methylenetetrahydrofolate dehydrogenase (NADP+) / methenyltetrahydrofolate cyclohydrolase: DR90_853.
(4) 10-Formyltetrahydrofolate <=> Tetrahydrofolate. Reaction R00943. No gene is listed for this step.

## Tyrosine degradation, tyrosine => homogentisate (module M00044, partly present)
(1) L-Tyrosine <=> 3-(4-Hydroxyphenyl)pyruvate. Reaction R00734 (hisC, tyrB), as in step 3 of module M00025.
(2) 3-(4-Hydroxyphenyl)pyruvate <=> Homogentisate. 3-(4-Hydroxyphenyl)pyruvate + Oxygen <=> Homogentisate + CO2 (R02521, EC 1.13.11.27). Catalysed by 4-hydroxyphenylpyruvate dioxygenase: DR90_883.
(3) Homogentisate <=> 4-Maleylacetoacetate. Reaction R02519. No gene is listed for this step.
(4) 4-Maleylacetoacetate <=> 4-Fumarylacetoacetate. Reaction R03181. No gene is listed for this step.
(5) 4-Fumarylacetoacetate <=> Acetoacetate + Fumarate. Acetoacetate + Fumarate <=> 4-Fumarylacetoacetate + H2O (R01364, EC 3.7.1.2). Catalysed by fumarylacetoacetate (FAA) hydrolase: DR90_1064.

## Isoleucine biosynthesis, pyruvate => 2-oxobutanoate (module M00535, partly present)
(1) Pyruvate <=> (R)-2-Methylmalate. Reaction R07399. No gene is listed for this step.
(2) (R)-2-Methylmalate <=> 2-Methylmaleate. (R)-2-Methylmalate <=> 2-Methylmaleate + H2O (R03896, EC 4.2.1.35). Catalysed by 3-isopropylmalate/(R)-2-methylmalate dehydratase large subunit: leuC; 3-isopropylmalate/(R)-2-methylmalate dehydratase small subunit: leuD.
(3) 2-Methylmaleate <=> D-erythro-3-Methylmalate. 2-Methylmaleate + H2O <=> D-erythro-3-Methylmalate (R03898, EC 4.2.1.35). Catalysed by 3-isopropylmalate/(R)-2-methylmalate dehydratase large subunit: leuC; 3-isopropylmalate/(R)-2-methylmalate dehydratase small subunit: leuD.
(4) D-erythro-3-Methylmalate <=> 2-Oxobutanoate. 2-Oxobutanoate + CO2 + NADH + H+ <=> D-erythro-3-Methylmalate + NAD+ (R00994, EC 1.1.1.85). Catalysed by 3-isopropylmalate dehydrogenase: leuB.

## Fatty acid biosynthesis, initiation (module M00082, partly present)
(1) Acetyl-CoA <=> Malonyl-CoA. ATP + Acetyl-CoA + HCO3- <=> ADP + Orthophosphate + Malonyl-CoA (R00742, EC 6.4.1.2). Catalysed by acetyl-CoA carboxylase, biotin carboxylase subunit: accC (DR90_1037); acetyl-CoA carboxylase carboxyl transferase subunit alpha: accA (DR90_332); acetyl-CoA carboxylase carboxyl transferase subunit beta: accD (DR90_506); acetyl-CoA carboxylase biotin carboxyl carrier protein: accB (DR90_1036).
(2) Malonyl-CoA <=> Malonyl-[acyl-carrier protein]. Malonyl-CoA + Acyl-carrier protein <=> CoA + Malonyl-[acyl-carrier protein] (R01626, EC 2.3.1.39). Catalysed by [acyl-carrier-protein] S-malonyltransferase: fabD (DR90_390).
(3) From the substrate of step 1: Acetyl-CoA <=> Acetyl-[acyl-carrier protein]. Reaction R01624. No gene is listed for this step.
(4) Acetyl-[acyl-carrier protein] + Malonyl-[acyl-carrier protein] <=> Acetoacetyl-[acp]. Reaction R04355 (DR90_1683, fabF), as in step 1 of module M00083.

## Thiamine salvage pathway, HMP/HET => TMP (module M00899, partly present)
(1) 5-(2-Hydroxyethyl)-4-methylthiazole <=> 4-Methyl-5-(2-phosphooxyethyl)thiazole. Reaction R04448. No gene is listed for this step.
(2) New starting compound: 4-Amino-5-hydroxymethyl-2-methylpyrimidine <=> 4-Amino-2-methyl-5-(phosphooxymethyl)pyrimidine. ATP + 4-Amino-5-hydroxymethyl-2-methylpyrimidine <=> ADP + 4-Amino-2-methyl-5-(phosphooxymethyl)pyrimidine (R03471, EC 2.7.1.49). Catalysed by hydroxymethylpyrimidine/phosphomethylpyrimidine kinase: DR90_336.
(3) 4-Amino-2-methyl-5-(phosphooxymethyl)pyrimidine <=> 4-Amino-5-hydroxymethyl-2-methylpyrimidine diphosphate. Reaction R04509 (DR90_336), as in step 7 of module M00127.
(4) 4-Amino-5-hydroxymethyl-2-methylpyrimidine diphosphate + 4-Methyl-5-(2-phosphooxyethyl)thiazole <=> Thiamin monophosphate. 4-Amino-5-hydroxymethyl-2-methylpyrimidine diphosphate + 4-Methyl-5-(2-phosphooxyethyl)thiazole <=> Diphosphate + Thiamin monophosphate (R03223, EC 2.5.1.3). Catalysed by thiamine-phosphate pyrophosphorylase: DR90_908.

## C10-C20 isoprenoid biosynthesis, bacteria (module M00364, partly present)
(1) Dimethylallyl diphosphate + Isopentenyl diphosphate <=> Geranyl diphosphate. Dimethylallyl diphosphate + Isopentenyl diphosphate <=> Diphosphate + Geranyl diphosphate (R01658, EC 2.5.1.1). Catalysed by farnesyl diphosphate synthase: DR90_410.
(2) Geranyl diphosphate + Isopentenyl diphosphate <=> trans,trans-Farnesyl diphosphate. Geranyl diphosphate + Isopentenyl diphosphate <=> Diphosphate + trans,trans-Farnesyl diphosphate (R02003, EC 2.5.1.10). Catalysed by farnesyl diphosphate synthase: DR90_410.
(3) trans,trans-Farnesyl diphosphate + Isopentenyl diphosphate <=> Geranylgeranyl diphosphate. Reaction R02061. No gene is listed for this step.

## Guanine ribonucleotide degradation, GMP => Urate (module M00959, partly present)
(1) GMP <=> Guanosine. GMP + H2O <=> Guanosine + Orthophosphate (R01227, EC 3.1.3.5). Catalysed by 5'-nucleotidase: DR90_1588.
(2) Guanosine <=> Guanine. Guanosine + Orthophosphate <=> Guanine + alpha-D-Ribose 1-phosphate (R02147, EC 2.4.2.1). Catalysed by purine-nucleoside/S-methyl-5'-thioadenosine phosphorylase / adenosine deaminase: DR90_847.
(3) Guanine <=> Xanthine. Reaction R01676. No gene is listed for this step.
(4) Xanthine <=> Urate. Reaction R02103 or R02107. No gene is listed for this step.

## Further reactions
3-Hydroxypropionyl-CoA <=> Propenoyl-CoA. 3-Hydroxypropionyl-CoA <=> Propenoyl-CoA + H2O (R03045, EC 4.2.1.17). Catalysed by 3-hydroxyacyl-CoA dehydrogenase / enoyl-CoA hydratase / 3-hydroxybutyryl-CoA epimerase / enoyl-CoA isomerase: fadB.
(3S)-Citramalyl-CoA <=> Acetyl-CoA + Pyruvate (R00237, EC 4.1.3.25). Catalysed by (S)-citramalyl-CoA lyase: DR90_1496.
3-Oxo-OPC8-CoA <=> OPC6-CoA. OPC6-CoA + Acetyl-CoA <=> CoA + 3-Oxo-OPC8-CoA (R07891, EC 2.3.1.16). Catalysed by acetyl-CoA acyltransferase: fadA.
3-Oxo-OPC6-CoA <=> OPC4-CoA. OPC4-CoA + Acetyl-CoA <=> CoA + 3-Oxo-OPC6-CoA (R07895, EC 2.3.1.16). Catalysed by acetyl-CoA acyltransferase: fadA.
3-Oxo-OPC4-CoA <=> (+)-7-Isojasmonic acid CoA. (+)-7-Isojasmonic acid CoA + Acetyl-CoA <=> CoA + 3-Oxo-OPC4-CoA (R07899, EC 2.3.1.16). Catalysed by acetyl-CoA acyltransferase: fadA.
Pyruvate <=> Phosphoenolpyruvate. ATP + Pyruvate + H2O <=> AMP + Phosphoenolpyruvate + Orthophosphate (R00199, EC 2.7.9.2). Catalysed by pyruvate, water dikinase: ppsA (DR90_801).
2-Oxoglutarate <=> L-Glutamate. L-Glutamate + NADP+ + H2O <=> 2-Oxoglutarate + Ammonia + NADPH + H+ (R00248, EC 1.4.1.4). Catalysed by glutamate dehydrogenase (NADP+): gdhA (DR90_1464).
5'-Methylthioadenosine <=> S-Methyl-5-thio-D-ribose 1-phosphate. 5'-Methylthioadenosine + Orthophosphate <=> Adenine + S-Methyl-5-thio-D-ribose 1-phosphate (R01402, EC 2.4.2.28). Catalysed by purine-nucleoside/S-methyl-5'-thioadenosine phosphorylase / adenosine deaminase: DR90_847.
4-Methylthio-2-oxobutanoic acid <=> L-Methionine. 4-Methylthio-2-oxobutanoic acid + L-Glutamate <=> L-Methionine + 2-Oxoglutarate (R07396, EC 2.6.1.57). Catalysed by aromatic-amino-acid transaminase: tyrB.
5-Oxopentanoate <=> Glutarate. 5-Oxopentanoate + NAD+ + H2O <=> Glutarate + NADH + H+ (R02401, EC 1.2.1.20). Catalysed by succinate-semialdehyde dehydrogenase / glutarate-semialdehyde dehydrogenase: gabD (DR90_1152).
Hydroxypyruvate <=> D-Glycerate. D-Glycerate + NAD+ <=> Hydroxypyruvate + NADH + H+ (R01388, EC 1.1.1.29). Catalysed by glycerate dehydrogenase: DR90_412.
2-Phosphoglycolate <=> Glycolate. 2-Phosphoglycolate + H2O <=> Glycolate + Orthophosphate (R01334, EC 3.1.3.18). Catalysed by phosphoglycolate phosphatase: gph (DR90_1537).
Demethylmenaquinol <=> Menaquinol. Demethylmenaquinol + S-Adenosyl-L-methionine <=> Menaquinol + S-Adenosyl-L-homocysteine (R09736, EC 2.1.1.163). Catalysed by demethylmenaquinone methyltransferase / 2-methoxy-6-polyprenyl-1,4-benzoquinol methylase: ubiE.
UDP-glucose <=> UDP-glucuronate. UDP-glucose + H2O + 2 NAD+ <=> UDP-glucuronate + 2 NADH + 2 H+ (R00286, EC 1.1.1.22). Catalysed by UDPglucose 6-dehydrogenase: DR90_162.
5-Carboxy-2-pentenoyl-CoA <=> (3S)-3-Hydroxyadipyl-CoA. 5-Carboxy-2-pentenoyl-CoA + H2O <=> (3S)-3-Hydroxyadipyl-CoA (R06942, EC 4.2.1.17). Catalysed by 3-hydroxyacyl-CoA dehydrogenase / enoyl-CoA hydratase / 3-hydroxybutyryl-CoA epimerase / enoyl-CoA isomerase: fadB.
(3S)-3-Hydroxyadipyl-CoA <=> 3-Oxoadipyl-CoA. (3S)-3-Hydroxyadipyl-CoA + NAD+ <=> 3-Oxoadipyl-CoA + NADH + H+ (R06941, EC 1.1.1.35). Catalysed by 3-hydroxyacyl-CoA dehydrogenase / enoyl-CoA hydratase / 3-hydroxybutyryl-CoA epimerase / enoyl-CoA isomerase: fadB.
3-Oxoadipyl-CoA <=> Succinyl-CoA. Succinyl-CoA + Acetyl-CoA <=> CoA + 3-Oxoadipyl-CoA (R00829, EC 2.3.1.16). Catalysed by acetyl-CoA acyltransferase: fadA.
Coproporphyrin III <=> Fe-coproporphyrin III. Fe-coproporphyrin III + 2 H+ <=> Coproporphyrin III + Fe2+ (R11329, EC 4.99.1.9). Catalysed by protoporphyrin/coproporphyrin ferrochelatase: hemH.
L-Leucine <=> 4-Methyl-2-oxopentanoate. L-Leucine + 2-Oxoglutarate <=> 4-Methyl-2-oxopentanoate + L-Glutamate (R01090, EC 2.6.1.42). Catalysed by branched-chain amino acid aminotransferase: ilvE.
D-Mannose 6-phosphate <=> D-Mannose 1-phosphate (R01818, EC 5.4.2.8). Catalysed by phosphomannomutase: DR90_134.
Pyruvate <=> L-Alanine. L-Alanine + 2-Oxoglutarate <=> Pyruvate + L-Glutamate (R00258, EC 2.6.1.2). Catalysed by alanine-synthesizing transaminase: DR90_779.
L-Glutamate <=> N-Acetyl-L-glutamate. Acetyl-CoA + L-Glutamate <=> CoA + N-Acetyl-L-glutamate (R00259, EC 2.3.1.1). Catalysed by amino-acid N-acetyltransferase: argA (DR90_1778).
N-Acetyl-L-glutamate <=> N-Acetyl-L-glutamate 5-phosphate. ATP + N-Acetyl-L-glutamate <=> ADP + N-Acetyl-L-glutamate 5-phosphate (R02649, EC 2.7.2.8). Catalysed by acetylglutamate kinase: DR90_650.
Anthraniloyl-CoA <=> 2-Methylquinolin-4-ol. Anthraniloyl-CoA + 2 Malonyl-CoA <=> 2-Methylquinolin-4-ol + 3 CO2 + 3 CoA (R12049, EC 2.3.1.-). Catalysed by acyl carrier protein: acpP (DR90_392).
Indoleglycerol phosphate <=> Indole. Indoleglycerol phosphate <=> Indole + D-Glyceraldehyde 3-phosphate (R02340, EC 4.2.1.20). Catalysed by tryptophan synthase alpha chain: trpA; tryptophan synthase beta chain: trpB.
D-Glucose 1-phosphate <=> UDP-glucose. UTP + D-Glucose 1-phosphate <=> Diphosphate + UDP-glucose (R00289, EC 2.7.7.9). Catalysed by UTP--glucose-1-phosphate uridylyltransferase: galU (DR90_160).
Thiamin monophosphate <=> Thiamine. Thiamin monophosphate + H2O <=> Thiamine + Orthophosphate (R02135, EC 3.1.3.100). Catalysed by ribosome biogenesis GTPase / thiamine phosphate phosphatase: rsgA (DR90_655).
L-Threonine <=> 2-Oxobutanoate. L-Threonine <=> 2-Oxobutanoate + Ammonia (R00996, EC 4.3.1.19). Catalysed by threonine dehydratase: ilvA (DR90_1205).
7,8-Dihydroneopterin 3'-triphosphate <=> 6-Pyruvoyltetrahydropterin. 7,8-Dihydroneopterin 3'-triphosphate <=> 6-Pyruvoyltetrahydropterin + Triphosphate (R04286, EC 4.2.3.12). Catalysed by 6-pyruvoyltetrahydropterin/6-carboxytetrahydropterin synthase: DR90_975.
Ammonia <=> L-Glutamine. ATP + L-Glutamate + Ammonia <=> ADP + Orthophosphate + L-Glutamine (R00253, EC 6.3.1.2). Catalysed by glutamine synthetase: glnA (DR90_815).
(2R)-3-Sulfolactate <=> 3-Sulfopyruvate. (2R)-3-Sulfolactate + NAD+ <=> 3-Sulfopyruvate + NADH + H+ (R07136, EC 1.1.1.37). Catalysed by malate dehydrogenase: mdh.
L-Aspartate 4-semialdehyde <=> L-2,4-Diaminobutanoate. L-Glutamate + L-Aspartate 4-semialdehyde <=> 2-Oxoglutarate + L-2,4-Diaminobutanoate (R06977, EC 2.6.1.76). Catalysed by diaminobutyrate-2-oxoglutarate transaminase: dat (DR90_1548).
1-Dephospho-KDO2-lipid A <=> 1-PEtN-KDO2-lipid A. Phosphatidylethanolamine + 1-Dephospho-KDO2-lipid A <=> Diacylglycerol + 1-PEtN-KDO2-lipid A (R12202, EC 2.7.8.43). Catalysed by lipid A ethanolaminephosphotransferase: DR90_629.
Uracil <=> (Z)-3-Ureidoacrylate peracid. Uracil + Reduced FMN + Oxygen <=> (Z)-3-Ureidoacrylate peracid + FMN (R09936, EC 1.14.99.46). Catalysed by flavin reductase: DR90_461.
L-Serine <=> Pyruvate. L-Serine <=> Pyruvate + Ammonia (R00220, EC 4.3.1.17, 4.3.1.19). Catalysed by L-serine dehydratase: DR90_856; threonine dehydratase: ilvA.
8-Amino-7-(carboxyamino)nonanoate <=> Dethiobiotin. 8-Amino-7-(carboxyamino)nonanoate + ATP <=> Dethiobiotin + ADP + Orthophosphate (R12934, EC 6.3.3.3). Catalysed by dethiobiotin synthetase: bioD.
1D-myo-Inositol 3-phosphate <=> myo-Inositol. 1D-myo-Inositol 3-phosphate + H2O <=> myo-Inositol + Orthophosphate (R01187, EC 3.1.3.25). Catalysed by myo-inositol-1(or 4)-monophosphatase: DR90_517.
(S)-Malate <=> Pyruvate + CO2. (S)-Malate + NADP+ <=> Pyruvate + CO2 + NADPH + H+ (R00216, EC 1.1.1.40). Catalysed by malate dehydrogenase (oxaloacetate-decarboxylating)(NADP+): maeB (DR90_1452).
Sulfate <=> Adenylyl sulfate. ATP + Sulfate <=> Diphosphate + Adenylyl sulfate (R00529, EC 2.7.7.4). Catalysed by sulfate adenylyltransferase subunit 1: cysN (DR90_1798); sulfate adenylyltransferase subunit 2: DR90_1799.
3'-Phosphoadenylyl sulfate <=> Sulfite. Thioredoxin + 3'-Phosphoadenylyl sulfate <=> Thioredoxin disulfide + Sulfite + Adenosine 3',5'-bisphosphate (R02021, EC 1.8.4.8). Catalysed by phosphoadenosine phosphosulfate reductase: DR90_1800.
Sulfite <=> Hydrogen sulfide. Hydrogen sulfide + 3 NADP+ + 3 H2O <=> Sulfite + 3 NADPH + 3 H+ (R00858, EC 1.8.1.2). Catalysed by sulfite reductase (NADPH) hemoprotein beta-component: DR90_778.
UDP-alpha-D-galactose <=> UDP-glucose. UDP-glucose <=> UDP-alpha-D-galactose (R00291, EC 5.1.3.2). Catalysed by UDP-glucose 4-epimerase: galE (DR90_166).
sn-Glycerol 3-phosphate <=> 1-Acyl-sn-glycerol 3-phosphate. sn-Glycerol 3-phosphate + Acyl-CoA <=> 1-Acyl-sn-glycerol 3-phosphate + CoA (R00851, EC 2.3.1.15). Catalysed by glycerol-3-phosphate O-acyltransferase: plsB (DR90_159).
1,2-Diacyl-sn-glycerol <=> Triacylglycerol. Triacylglycerol + CoA <=> 1,2-Diacyl-sn-glycerol + Acyl-CoA (R02251, EC 2.3.1.20). Catalysed by wax synthase / diacylglycerol O-acyltransferase: wax-dgaT (DR90_526).
3-(Methylthio)propanoyl-CoA <=> 3-(Methylthio)acryloyl-CoA. 3-(Methylthio)propanoyl-CoA + Acceptor <=> 3-(Methylthio)acryloyl-CoA + Reduced acceptor (R11130, EC 1.3.99.41). Catalysed by 3-(methylsulfanyl)propanoyl-CoA dehydrogenase: DR90_1262, DR90_1674.
Succinate semialdehyde <=> Succinate. Succinate semialdehyde + NAD+ + H2O <=> Succinate + NADH + H+ (R00713, EC 1.2.1.16). Catalysed by succinate-semialdehyde dehydrogenase / glutarate-semialdehyde dehydrogenase: gabD.
Succinate semialdehyde <=> Succinate. Succinate semialdehyde + NADP+ + H2O <=> Succinate + NADPH + H+ (R00714, EC 1.2.1.16, 1.2.1.79). Catalysed by succinate-semialdehyde dehydrogenase / glutarate-semialdehyde dehydrogenase: gabD.
L-Arogenate <=> L-Phenylalanine. L-Arogenate <=> L-Phenylalanine + H2O + CO2 (R00691, EC 4.2.1.51). Catalysed by chorismate mutase / prephenate dehydratase: pheA.
Nitrate <=> Nitrite. Nitrate + Hydroquinone <=> Nitrite + Quinone + H2O (R09497, EC 1.7.5.1). Catalysed by nitrate reductase / nitrite oxidoreductase, alpha subunit: DR90_1190; nitrate reductase / nitrite oxidoreductase, beta subunit: narH; nitrate reductase gamma subunit: narI.
Hexadecanoic acid <=> Palmitoyl-CoA. ATP + Hexadecanoic acid + CoA <=> AMP + Palmitoyl-CoA + Diphosphate (R01280, EC 6.2.1.3). Catalysed by long-chain-fatty-acid---CoA ligase: DR90_536, DR90_537.
Ubiquinone + NADH + H+ => Ubiquinol + NAD+. Ubiquinone + NADH + H+ + 4 H+ <=> Ubiquinol + NAD+ + 4 H+ (R11945, EC 7.1.1.2). Catalysed by NADH-quinone oxidoreductase subunit A: DR90_1233; NADH-quinone oxidoreductase subunit B: nuoB (DR90_1231); NADH-quinone oxidoreductase subunit E: nuoE (DR90_1227); NADH-quinone oxidoreductase subunit F: nuoF (DR90_1226); NADH-quinone oxidoreductase subunit G: nuoG (DR90_1225); NADH-quinone oxidoreductase subunit H: nuoH (DR90_1224); NADH-quinone oxidoreductase subunit I: DR90_1223; NADH-quinone oxidoreductase subunit J: nuoJ (DR90_1222); NADH-quinone oxidoreductase subunit K: nuoK (DR90_1221); NADH-quinone oxidoreductase subunit L: nuoL (DR90_1220); NADH-quinone oxidoreductase subunit M: nuoM (DR90_1219); NADH-quinone oxidoreductase subunit N: nuoN (DR90_1218); NADH-quinone oxidoreductase subunit C/D: nuoD (DR90_1230).
D-Ribose 5-phosphate <=> 5-Phospho-alpha-D-ribose 1-diphosphate. ATP + D-Ribose 5-phosphate <=> AMP + 5-Phospho-alpha-D-ribose 1-diphosphate (R01049, EC 2.7.6.1). Catalysed by ribose-phosphate pyrophosphokinase: prs (DR90_1719).
2-Oxoadipate <=> Glutaryl-CoA. 2-Oxoadipate + CoA + NAD+ <=> Glutaryl-CoA + CO2 + NADH + H+ (R01933, EC 1.2.1.-). Catalysed by dihydrolipoyl dehydrogenase: lpdA; 2-oxoglutarate dehydrogenase E2 component (dihydrolipoamide succinyltransferase): sucB.
Malonyl-[acyl-carrier protein] + Hexadecanoyl-[acp] <=> 3-Oxostearoyl-[acp]. Hexadecanoyl-[acp] + Malonyl-[acyl-carrier protein] <=> 3-Oxostearoyl-[acp] + Acyl-carrier protein + CO2 (R07762, EC 2.3.1.179, 2.3.1.41). Catalysed by 3-oxoacyl-[acyl-carrier-protein] synthase I: DR90_1683; 3-oxoacyl-[acyl-carrier-protein] synthase II: fabF.
3-Oxostearoyl-[acp] <=> (3R)-3-Hydroxyoctadecanoyl-[acyl-carrier protein]. 3-Oxostearoyl-[acp] + NADPH + H+ <=> (3R)-3-Hydroxyoctadecanoyl-[acyl-carrier protein] + NADP+ (R07763, EC 1.1.1.100). Catalysed by 3-oxoacyl-[acyl-carrier protein] reductase: DR90_1447, fabG.
(3R)-3-Hydroxyoctadecanoyl-[acyl-carrier protein] <=> (2E)-Octadecenoyl-[acp]. (3R)-3-Hydroxyoctadecanoyl-[acyl-carrier protein] <=> (2E)-Octadecenoyl-[acp] + H2O (R07764, EC 2.3.1.-, 4.2.1.-). Catalysed by 3-hydroxyacyl-[acyl-carrier-protein] dehydratase: fabZ.
(2E)-Octadecenoyl-[acp] <=> Octadecanoyl-[acyl-carrier protein]. (2E)-Octadecenoyl-[acp] + NADH + H+ <=> Octadecanoyl-[acyl-carrier protein] + NAD+ (R07765, EC 1.3.1.9). Catalysed by enoyl-[acyl-carrier protein] reductase I: DR90_823.
Retinol <=> Retinal. Retinol + NAD+ <=> Retinal + NADH + H+ (R02124, EC 1.1.1.1). Catalysed by S-(hydroxymethyl)glutathione dehydrogenase / alcohol dehydrogenase: DR90_1463.
CoA <=> Acyl-carrier protein. CoA + Apo-[acyl-carrier protein] <=> Adenosine 3',5'-bisphosphate + Acyl-carrier protein (R01625, EC 2.7.8.-). Catalysed by 4'-phosphopantetheinyl transferase: DR90_546.
Pantetheine 4'-phosphate <=> Dephospho-CoA. Dephospho-CoA + H2O <=> Pantetheine 4'-phosphate + AMP (R03036, EC 3.6.1.9). Catalysed by nucleoside triphosphate diphosphatase: DR90_136.
Acetoacetyl-CoA <=> Acetoacetate. Succinyl-CoA + Acetoacetate <=> Succinate + Acetoacetyl-CoA (R00410, EC 2.8.3.5). Catalysed by 3-oxoacid CoA-transferase subunit A: DR90_1200; 3-oxoacid CoA-transferase subunit B: DR90_1197.
(S)-3-Hydroxybutanoyl-CoA <=> (R)-3-Hydroxybutanoyl-CoA (R03276, EC 5.1.2.3). Catalysed by 3-hydroxyacyl-CoA dehydrogenase / enoyl-CoA hydratase / 3-hydroxybutyryl-CoA epimerase / enoyl-CoA isomerase: fadB.
Propanoyl-CoA <=> Propanoyl phosphate. Propanoyl-CoA + Orthophosphate <=> Propanoyl phosphate + CoA (R00921, EC 2.3.1.8). Catalysed by phosphate acetyltransferase: pta.
Propanoyl-CoA <=> 2-Methylacetoacetyl-CoA. Propanoyl-CoA + Acetyl-CoA <=> CoA + 2-Methylacetoacetyl-CoA (R00927, EC 2.3.1.16). Catalysed by acetyl-CoA acyltransferase: fadA.
L-Glutamate <=> L-Glutamine. L-Glutamine + H2O <=> L-Glutamate + Ammonia (R00256, EC 6.3.5.5). Catalysed by carbamoyl-phosphate synthase large subunit: carB; carbamoyl-phosphate synthase small subunit: carA.
L-Glutamate <=> D-Glutamate (R00260, EC 5.1.1.3). Catalysed by glutamate racemase: murI (DR90_1710).
L-Glutamate <=> (S)-1-Pyrroline-5-carboxylate. (S)-1-Pyrroline-5-carboxylate + NAD+ + 2 H2O <=> L-Glutamate + NADH + H+ (R00707, EC 1.2.1.88). Catalysed by RHH-type transcriptional regulator, proline utilization regulon repressor / proline dehydrogenase / delta 1-pyrroline-5-carboxylate dehydrogenase: DR90_966.
L-erythro-4-Hydroxyglutamate <=> L-1-Pyrroline-3-hydroxy-5-carboxylate. L-1-Pyrroline-3-hydroxy-5-carboxylate + NAD+ + 2 H2O <=> L-erythro-4-Hydroxyglutamate + NADH + H+ (R04444, EC 1.2.1.88). Catalysed by RHH-type transcriptional regulator, proline utilization regulon repressor / proline dehydrogenase / delta 1-pyrroline-5-carboxylate dehydrogenase: DR90_966.
L-erythro-4-Hydroxyglutamate <=> L-1-Pyrroline-3-hydroxy-5-carboxylate. L-1-Pyrroline-3-hydroxy-5-carboxylate + NADP+ + 2 H2O <=> L-erythro-4-Hydroxyglutamate + NADPH + H+ (R04445, EC 1.2.1.88). Catalysed by RHH-type transcriptional regulator, proline utilization regulon repressor / proline dehydrogenase / delta 1-pyrroline-5-carboxylate dehydrogenase: DR90_966.
L-erythro-4-Hydroxyglutamate <=> L-4-Hydroxyglutamate semialdehyde. L-erythro-4-Hydroxyglutamate + NADH + H+ <=> L-4-Hydroxyglutamate semialdehyde + NAD+ + H2O (R05051, EC 1.2.1.88). Catalysed by RHH-type transcriptional regulator, proline utilization regulon repressor / proline dehydrogenase / delta 1-pyrroline-5-carboxylate dehydrogenase: DR90_966.
Pyruvate <=> (S)-Lactate. (S)-Lactate + 2 Ferricytochrome c <=> Pyruvate + 2 Ferrocytochrome c + 2 H+ (R00196, EC 1.1.2.3). Catalysed by L-lactate dehydrogenase (cytochrome): DR90_1052.
Acetaldehyde <=> Acetate. Acetaldehyde + NADP+ + H2O <=> Acetate + NADPH + H+ (R00711, EC 1.2.1.-). Catalysed by aldehyde dehydrogenase: DR90_1365.
Pyruvate <=> (R)-Lactate. (R)-Lactate + 2 Ferricytochrome c <=> Pyruvate + 2 Ferrocytochrome c + 2 H+ (R00197, EC 1.1.2.4). Catalysed by D-lactate dehydrogenase (cytochrome): DR90_1590.
Pyruvate <=> Acetyl-CoA. Pyruvate + CoA + NAD+ <=> Acetyl-CoA + CO2 + NADH + H+ (R00209, EC 1.2.1.104). Catalysed by pyruvate dehydrogenase E1 component: aceE (DR90_987); dihydrolipoyl dehydrogenase: lpdA; pyruvate dehydrogenase E2 component (dihydrolipoyllysine-residue acetyltransferase): aceF (DR90_986).
Pyruvate <=> L-Cysteine. L-Cysteine + H2O <=> Hydrogen sulfide + Pyruvate + Ammonia (R00782, EC 4.4.1.13). Catalysed by cysteine-S-conjugate beta-lyase: DR90_31.
L-Cystine <=> Thiocysteine. L-Cystine + H2O <=> Pyruvate + Ammonia + Thiocysteine (R02408, EC 4.4.1.13). Catalysed by cysteine-S-conjugate beta-lyase: DR90_31.
D-Alanine <=> D-Alanyl-D-alanine. ATP + 2 D-Alanine <=> ADP + Orthophosphate + D-Alanyl-D-alanine (R01150, EC 6.3.2.4). Catalysed by D-alanine-D-alanine ligase: DR90_1621.
L-Cysteine + [Enzyme]-cysteine <=> [Enzyme]-S-sulfanylcysteine. [Enzyme]-cysteine + L-Cysteine <=> [Enzyme]-S-sulfanylcysteine + L-Alanine (R07460, EC 2.8.1.7). Catalysed by cysteine desulfurase: iscS (DR90_1311).
Oxaloacetate <=> L-Aspartate. L-Aspartate + H2O + Oxygen <=> Oxaloacetate + Ammonia + Hydrogen peroxide (R00357, EC 1.4.3.16). Catalysed by L-aspartate oxidase: nadB.
Glyoxylate <=> Glycolate. Glycolate + NAD+ <=> Glyoxylate + NADH + H+ (R00717, EC 1.1.1.29). Catalysed by glycerate dehydrogenase: DR90_412.
2-Oxoglutarate <=> Succinyl-CoA. 2-Oxoglutarate + CoA + NAD+ <=> Succinyl-CoA + CO2 + NADH + H+ (R08549, EC 1.2.1.105). Catalysed by 2-oxoglutarate dehydrogenase E1 component: sucA; dihydrolipoyl dehydrogenase: lpdA; 2-oxoglutarate dehydrogenase E2 component (dihydrolipoamide succinyltransferase): sucB.
2-Methylprop-2-enoyl-CoA <=> (S)-3-Hydroxyisobutyryl-CoA. 2-Methylprop-2-enoyl-CoA + H2O <=> (S)-3-Hydroxyisobutyryl-CoA (R04224, EC 4.2.1.17). Catalysed by 3-hydroxyacyl-CoA dehydrogenase / enoyl-CoA hydratase / 3-hydroxybutyryl-CoA epimerase / enoyl-CoA isomerase: fadB.
(9Z,12Z,15Z)-Octadecatrienoic acid <=> Phosphatidylcholine. Phosphatidylcholine + H2O <=> 1-Acyl-sn-glycero-3-phosphocholine + (9Z,12Z,15Z)-Octadecatrienoic acid (R07859, EC 3.1.1.4). Catalysed by phospholipase A1/A2: DR90_540.
(9Z,12Z,15Z)-Octadecatrienoic acid <=> Phosphatidylcholine. Phosphatidylcholine + H2O <=> 2-Acyl-sn-glycero-3-phosphocholine + (9Z,12Z,15Z)-Octadecatrienoic acid (R07860, EC 3.1.1.32). Catalysed by phospholipase A1/A2: DR90_540.
D-Phenylalanine <=> Phenylpyruvate. D-Phenylalanine + H2O + Quinone <=> Phenylpyruvate + Ammonia + Hydroquinone (R01374, EC 1.4.5.1). Catalysed by D-amino-acid dehydrogenase: DR90_64.
Phenylpyruvate <=> 2-Hydroxyphenylacetate. Phenylpyruvate + Oxygen <=> 2-Hydroxyphenylacetate + CO2 (R01372, EC 1.13.11.27). Catalysed by 4-hydroxyphenylpyruvate dioxygenase: DR90_883.
3-Fumarylpyruvate <=> Fumarate + Pyruvate. 3-Fumarylpyruvate + H2O <=> Fumarate + Pyruvate (R01085, EC 3.7.1.20). Catalysed by fumarylpyruvate hydrolase: DR90_995.
GTP <=> GMP. GTP + H2O <=> GMP + Diphosphate (R00426, EC 3.6.1.9). Catalysed by nucleoside triphosphate diphosphatase: DR90_136.
GTP <=> Guanosine 3'-diphosphate 5'-triphosphate. ATP + GTP <=> AMP + Guanosine 3'-diphosphate 5'-triphosphate (R00429, EC 2.7.6.5). Catalysed by GTP pyrophosphokinase: DR90_1753; GTP diphosphokinase / guanosine-3',5'-bis(diphosphate) 3'-diphosphatase: DR90_1555.
Guanosine 3'-diphosphate 5'-triphosphate <=> Guanosine 3',5'-bis(diphosphate). Guanosine 3'-diphosphate 5'-triphosphate + H2O <=> Guanosine 3',5'-bis(diphosphate) + Orthophosphate (R03409, EC 3.6.1.11, 3.6.1.40). Catalysed by exopolyphosphatase / guanosine-5'-triphosphate,3'-diphosphate pyrophosphatase: DR90_231, DR90_331.
Guanosine 3',5'-bis(diphosphate) <=> GDP. Guanosine 3',5'-bis(diphosphate) + H2O <=> GDP + Diphosphate (R00336, EC 3.1.7.2). Catalysed by GTP diphosphokinase / guanosine-3',5'-bis(diphosphate) 3'-diphosphatase: DR90_1555.
Guanine <=> GMP. GMP + Diphosphate <=> Guanine + 5-Phospho-alpha-D-ribose 1-diphosphate (R01229, EC 2.4.2.8). Catalysed by hypoxanthine phosphoribosyltransferase: hpt (DR90_1444).
Xanthine <=> Xanthosine 5'-phosphate. Xanthosine 5'-phosphate + Diphosphate <=> Xanthine + 5-Phospho-alpha-D-ribose 1-diphosphate (R02142, EC 2.4.2.8). Catalysed by hypoxanthine phosphoribosyltransferase: hpt.
Xanthosine 5'-phosphate <=> Xanthosine. Xanthosine 5'-phosphate + H2O <=> Xanthosine + Orthophosphate (R02719, EC 3.1.3.5). Catalysed by 5'-nucleotidase: DR90_1588.
Deoxyguanosine <=> dGMP. dGMP + H2O <=> Deoxyguanosine + Orthophosphate (R01968, EC 3.1.3.5). Catalysed by 5'-nucleotidase: DR90_1588.
Dihydrofolate <=> Folate. Dihydrofolate + NAD+ <=> Folate + NADH + H+ (R02235, EC 1.5.1.3). Catalysed by dihydrofolate reductase: DR90_441.
Folate <=> Tetrahydrofolate. Tetrahydrofolate + 2 NAD+ <=> Folate + 2 NADH + 2 H+ (R00937, EC 1.5.1.3). Catalysed by dihydrofolate reductase: DR90_441.
Folinic acid <=> 5,10-Methenyltetrahydrofolate. ATP + Folinic acid + H+ <=> ADP + Orthophosphate + 5,10-Methenyltetrahydrofolate (R02301, EC 6.3.3.2). Catalysed by 5-formyltetrahydrofolate cyclo-ligase: DR90_828.
Tetrahydrofolate <=> 10-Formyltetrahydrofolate. L-Methionyl-tRNA + 10-Formyltetrahydrofolate <=> Tetrahydrofolate + N-Formylmethionyl-tRNA (R03940, EC 2.1.2.9). Catalysed by methionyl-tRNA formyltransferase: fmt (DR90_84).
Tetrahydrofolate <=> 5,10-Methenyltetrahydrofolate. 5'-Phosphoribosylglycinamide + 5,10-Methenyltetrahydrofolate + H2O <=> 5'-Phosphoribosyl-N-formylglycinamide + Tetrahydrofolate (R04326, EC 2.1.2.2). Catalysed by phosphoribosylglycinamide formyltransferase 1: purN.
Folate <=> Tetrahydrofolate. Tetrahydrofolate + 2 NADP+ <=> Folate + 2 NADPH + 2 H+ (R00940, EC 1.5.1.3). Catalysed by dihydrofolate reductase: DR90_441.
Dihydrofolate <=> Folate. Dihydrofolate + NADP+ <=> Folate + NADPH + H+ (R02236, EC 1.5.1.3). Catalysed by dihydrofolate reductase: DR90_441.
Thiosulfate <=> Sulfite. Thiosulfate + Cyanide ion <=> Sulfite + Thiocyanate (R01931, EC 2.8.1.1). Catalysed by thiosulfate sulfurtransferase: DR90_295, DR90_521.
P1,P4-Bis(5'-adenosyl)tetraphosphate <=> ADP. P1,P4-Bis(5'-adenosyl)tetraphosphate + H2O <=> 2 ADP (R00125, EC 3.6.1.41). Catalysed by bis(5'-nucleosyl)-tetraphosphatase (symmetrical): apaH (DR90_865).
Adenosine <=> Adenine. Adenosine + Orthophosphate <=> Adenine + alpha-D-Ribose 1-phosphate (R01561, EC 2.4.2.1). Catalysed by purine-nucleoside/S-methyl-5'-thioadenosine phosphorylase / adenosine deaminase: DR90_847.
AMP <=> Adenine. AMP + Diphosphate <=> Adenine + 5-Phospho-alpha-D-ribose 1-diphosphate (R00190, EC 2.4.2.7). Catalysed by adenine phosphoribosyltransferase: DR90_1295.
ATP <=> AMP. ATP + H2O <=> AMP + Diphosphate (R00087, EC 3.6.1.9). Catalysed by nucleoside triphosphate diphosphatase: DR90_136.
3',5'-Cyclic AMP <=> AMP. 3',5'-Cyclic AMP + H2O <=> AMP (R00191, EC 3.1.4.53). Catalysed by 3',5'-cyclic-AMP phosphodiesterase: DR90_1533.
dADP <=> dAMP. ATP + dAMP <=> ADP + dADP (R01547, EC 2.7.4.3). Catalysed by adenylate kinase: DR90_684.
dAMP <=> Deoxyadenosine. dAMP + H2O <=> Deoxyadenosine + Orthophosphate (R02088, EC 3.1.3.5). Catalysed by 5'-nucleotidase: DR90_1588.
1-(5'-Phosphoribosyl)-5-amino-4-imidazolecarboxamide <=> 5-Amino-4-imidazolecarboxyamide. 1-(5'-Phosphoribosyl)-5-amino-4-imidazolecarboxamide + Diphosphate <=> 5-Amino-4-imidazolecarboxyamide + 5-Phospho-alpha-D-ribose 1-diphosphate (R04378, EC 2.4.2.7). Catalysed by adenine phosphoribosyltransferase: DR90_1295.
IMP <=> Hypoxanthine. IMP + Diphosphate <=> Hypoxanthine + 5-Phospho-alpha-D-ribose 1-diphosphate (R01132, EC 2.4.2.8). Catalysed by hypoxanthine phosphoribosyltransferase: hpt.
